One subsystem of iCN718 strain model 470.2929, a genome-scale metabolic model of Acinetobacter baumannii strain 470.2929: 5 reactions and 8 genes.

1. Alanyl aminopeptidase (cys-gly), EC 3.4.11.1, 3.4.11.2, 3.4.11.23
   Cys Gly C5H10N2O3S + H2O => L-Cysteine + Glycine  (cytosol)
   Genes: ABAYE3540 or ABAYE1469 or ABAYE1209

2. Gamma-glutamylcysteine synthetase, EC 6.3.2.2
   ATP C10H12N5O13P3 + L-Cysteine + L-Glutamate <=> ADP C10H12N5O10P2 + Gamma-L-Glutamyl-L-cysteine + H+ + Phosphate  (cytosol)
   Genes: ABAYE0116

3. Glutathione synthetase, EC 6.3.2.3
   ATP C10H12N5O13P3 + Gamma-L-Glutamyl-L-cysteine + Glycine <=> ADP C10H12N5O10P2 + Reduced glutathione + H+ + Phosphate  (cytosol)
   Genes: ABAYE0147

4. Glutathione peridoxase, EC 1.11.1.9
   2 Reduced glutathione + Hydrogen peroxide <=> Oxidized glutathione + 2 H2O  (cytosol)
   Genes: ABAYE2184 or ABAYE3713

5. Glutathione hydralase (periplasmic), EC 3.4.19, 3.4.19.13
   Reduced glutathione + H2O => Cys Gly C5H10N2O3S + L-Glutamate  (cytosol)
   Genes: ABAYE2905

Subsystem: Glutathione metabolism